Cardiolipin Biosynthesis CL(a-13:0/a-15:0/a-15:0/21:0) (SMP0411840)

Organism: Mus musculus
Category: Metabolite Pathway / Metabolic

Description:
Cardiolipin (CL) is an important component of the inner mitochondrial membrane where it constitutes about 20% of the total lipid composition. It is essential for the optimal function of numerous enzymes that are involved in mitochondrial energy metabolism (Wikipedia). Cardiolipin biosynthesis occurs mainly in the mitochondria, but there also exists an alternative synthesis route for CDP-diacylglycerol that takes place in the endoplasmic reticulum. This second route may supplement this pathway. All membrane-localized enzymes are coloured dark green in the image. First, dihydroxyacetone phosphate (or glycerone phosphate) from glycolysis is used by the cytosolic enzyme glycerol-3-phosphate dehydrogenase [NAD(+)] to synthesize sn-glycerol 3-phosphate. Second, the mitochondrial outer membrane enzyme glycerol-3-phosphate acyltransferase esterifies an acyl-group to the sn-1 position of sn-glycerol 3-phosphate to form 1-acyl-sn-glycerol 3-phosphate (lysophosphatidic acid or LPA). Third, the enzyme 1-acyl-sn-glycerol-3-phosphate acyltransferase converts LPA into phosphatidic acid (PA or 1,2-diacyl-sn-glycerol 3-phosphate) by esterifying an acyl-group to the sn-2 position of the glycerol backbone. PA is then transferred to the inner mitochondrial membrane to continue cardiolipin synthesis. Fourth, magnesium-dependent phosphatidate cytidylyltransferase catalyzes the conversion of PA into CDP-diacylglycerol. Fifth, CDP-diacylglycerol--glycerol-3-phosphate 3-phosphatidyltransferase synthesizes phosphatidylglycerophosphate (PGP). Sixth, phosphatidylglycerophosphatase and protein-tyrosine phosphatase dephosphorylates PGP to form phosphatidylglycerol (PG). Last, cardiolipin synthase catalyzes the synthesis of cardiolipin by transferring a phosphatidyl group from a second CDP-diacylglycerol to PG. It requires a divalent metal cation cofactor.

Reactions among these elements:
1. Dihydroxyacetone phosphate + NADH => Glycerol 3-phosphate + NAD; catalyst: Glycerol-3-phosphate dehydrogenase [NAD(+)], cytoplasmic (Gpd1)
2. Anteisotridecanoyl-CoA + Glycerol 3-phosphate => Coenzyme A + LysoPA(a-13:0/0:0); catalyst: Glycerol-3-phosphate acyltransferase
3. LysoPA(a-13:0/0:0) + Anteisopentadecanoyl-CoA => PA(a-13:0/a-15:0) + Coenzyme A; catalyst: 1-Acyl-sn-glycerol-3-phosphate acyltransferase epsilon
4. Cytidine triphosphate + PA(a-13:0/a-15:0) => Pyrophosphate + CDP-DG(a-13:0/a-15:0); catalyst: Phosphatidate cytidylyltransferase 2
5. CDP-DG(a-13:0/a-15:0) + Glycerol 3-phosphate => PGP(a-13:0/a-15:0) + Cytidine monophosphate; catalyst: CDP-diacylglycerol--glycerol-3-phosphate 3-phosphatidyltransferase, mitochondrial

Proteins:
Glycerol-3-phosphate dehydrogenase [NAD(+)], cytoplasmic (Gpd1, P13707); Glycerol-3-phosphate dehydrogenase [NAD(+)], cytoplasmic (Gpd1, Q5DTS5); 1-Acyl-sn-glycerol-3-phosphate acyltransferase epsilon (Agpat5, Q9D1E8); 1-acyl-sn-glycerol-3-phosphate acyltransferase epsilon (Agpat5, Q8CGN6); Phosphatidate cytidylyltransferase 2 (Cds2, Q99L43); Phosphatidate cytidylyltransferase 2 (Cds2, Q6NSU1); CDP-diacylglycerol--glycerol-3-phosphate 3-phosphatidyltransferase, mitochondrial (Pgs1, Q8BHF7); CDP-diacylglycerol--glycerol-3-phosphate 3-phosphatidyltransferase, mitochondrial (Pgs1, Q8R4R7); Phosphatidylglycerophosphatase and protein-tyrosine phosphatase 1 (Ptpmt1, Q66GT5); Phosphatidylglycerophosphatase and protein-tyrosine phosphatase 1 (Ptpmt1, Q9D622); Glycerol-3-phosphate acyltransferase; Cardiolipin synthase

Genes in the diagram:
Gpam, Crls1

Metabolites:
Anteisopentadecanoyl-CoA; Anteisotridecanoyl-CoA; CDP-DG(a-13:0/a-15:0); Coenzyme A; Cytidine monophosphate; Cytidine triphosphate; Dihydroxyacetone phosphate; Glycerol 3-phosphate; Hydrogen Ion; LysoPA(a-13:0/0:0); NAD; NADH; PA(a-13:0/a-15:0); PG(16:0/16:0); PGP(a-13:0/a-15:0); Phosphate; Pyrophosphate; Water

References:
PMID 3027100, PMID 3755721, PMID 3015943, PMID 1721057, PMID 16682971, PMID 16141072